Path2Models BMID000000141744: Toluene degradation
Organism: Desulfarculus baarsii (strain ATCC 33931 / DSM 2075 / VKM B-1802 / 2st14)
2 reactions and 13 genes.
The model assigns no subsystems; reactions are grouped by the KEGG pathway of their KEGG reaction, so a group may be only a fragment of its pathway. Arrows are two-way because the pipeline did not curate directions.

- H2O + 3-phenylphenol + NADP(+) <-> H(+) + dioxygen + NADPH + toluene in the intracellular. Toluene,NADPH:oxogen oxidoreductase (3-hydroxylating) (EC 1.14.13.-), encoded by Deba_2433. KEGG R03562.
- H2O + (E)-2-benzylidenesuccinyl-CoA(5-) <-> 2-carboxymethyl-3-hydroxyphenylpropionyl-CoA in the intracellular. R05599 (EC 4.2.1.-), encoded by MetaCyc_GH2J_32_MONOMER or MetaCyc_GH2J_132_MONOMER or MetaCyc_GH2J_543_MONOMER or MetaCyc_GH2J_683_MONOMER or MetaCyc_GH2J_1056_MONOMER or MetaCyc_GH2J_1119_MONOMER or MetaCyc_GH2J_1135_MONOMER or MetaCyc_GH2J_2482_MONOMER or MetaCyc_GH2J_2485_MONOMER or MetaCyc_GH2J_2933_MONOMER or MetaCyc_GH2J_3078_MONOMER or MetaCyc_GH2J_3310_MONOMER. KEGG R05599.

Genes: Deba_2433, MetaCyc_GH2J_32_MONOMER, MetaCyc_GH2J_132_MONOMER, MetaCyc_GH2J_543_MONOMER, MetaCyc_GH2J_683_MONOMER, MetaCyc_GH2J_1056_MONOMER, MetaCyc_GH2J_1119_MONOMER, MetaCyc_GH2J_1135_MONOMER, MetaCyc_GH2J_2482_MONOMER, MetaCyc_GH2J_2485_MONOMER, MetaCyc_GH2J_2933_MONOMER, MetaCyc_GH2J_3078_MONOMER, MetaCyc_GH2J_3310_MONOMER